HS (PaulineGHG/aucomana): 2-carboxy-1,4-naphthoquinol biosynthesis
Organism: an organism or community that the file does not name
6 reactions and 6 genes.

1. isochorismate synthase, entC (ISOCHORSYN-RXN)
   chorismate ⇌ isochorismate  (cytosol)
   Genes: (CP000802_1_2400) or (CP000802_1_0643)

2. 2-succinyl-5-enolpyruvyl-6-hydroxy-3-cyclohexene-1-carboxylate (2.5.1.64-RXN)
   H+ + isochorismate + 2-oxoglutarate → 2-succinyl-5-enolpyruvoyl-6-hydroxy-3-cyclohexene-1-carboxylate + CO2  (cytosol)
   Genes: CP000802_1_2399

3. 2-succinyl-6-hydroxy-2, 4-cyclohexadiene-1-carboxylic acid synthase/2-oxoglutarate decarboxylase (RXN-9310)
   2-succinyl-5-enolpyruvoyl-6-hydroxy-3-cyclohexene-1-carboxylate → (1R,6R)-6-hydroxy-2-succinylcyclohexa-2,4-diene-1-carboxylate + pyruvate  (cytosol)
   Genes: CP000802_1_2399

4. o-succinylbenzoic acid (OSB) synthetase (O-SUCCINYLBENZOATE-COA-SYN-RXN)
   (1R,6R)-6-hydroxy-2-succinylcyclohexa-2,4-diene-1-carboxylate → 2-succinylbenzoate + H2O  (cytosol)
   Genes: CP000802_1_2396

5. o-succinylbenzoate-CoA ligase (O-SUCCINYLBENZOATE-COA-LIG-RXN)
   2-succinylbenzoate + coenzyme A + ATP → 4-(2'-carboxyphenyl)-4-oxobutyryl-CoA + AMP + diphosphate  (cytosol)
   Genes: (CP000802_1_2396) or (CP000802_1_2395)

6. naphthoate synthase (NAPHTHOATE-SYN-RXN)
   H+ + 4-(2'-carboxyphenyl)-4-oxobutyryl-CoA → 1,4-dihydroxy-2-naphthoyl-CoA + H2O  (cytosol)
   Genes: CP000802_1_2397

Genes: CP000802_1_2399, CP000802_1_2400, CP000802_1_0643, CP000802_1_2397, CP000802_1_2396, CP000802_1_2395